One subsystem of SRR9220399.asm1 (Gibbons-Lab/2021_microbiome_course_data), a genome-scale metabolic model of an organism or community that the file does not name: 6 reactions and 4 genes.
The model file names no subsystems; reactions are grouped by the subsystem or pathway that their identifiers have in BiGG, VMH, KEGG or MetaCyc, so a group may be only a fragment of its pathway.

reaction | equation | compartment | EC | gene rule | PMID
MECDPDH4E | 2-C-methyl-D-erythritol 2,4-cyclodiphosphate + Reduced ferredoxin + H+ <=> Oxidized ferredoxin + 1-hydroxy-2-methyl-2-(E)-butenyl 4-diphosphate + H2O | cytosol | - | k141_248_35 | -
1-hydroxy-2-methyl-2-(E)-butenyl 4-diphosphate reductase (dmpp) | 1-hydroxy-2-methyl-2-(E)-butenyl 4-diphosphate + H+ + NADPH => Dimethylallyl diphosphate + H2O + NADP+ | cytosol | 1.17.1.2 | k141_169_95 | -
1-hydroxy-2-methyl-2-(E)-butenyl 4-diphosphate reductase (ipdp) | 1-hydroxy-2-methyl-2-(E)-butenyl 4-diphosphate + H+ + NADPH => H2O + Isopentenyl diphosphate + NADP+ | cytosol | 1.17.1.2 | k141_169_95 | -
Geranylgeranyltranstransferase | Geranylgeranyl diphosphate + Isopentenyl diphosphate => All trans Pentaprenyl diphosphate + Diphosphate | cytosol | 2.5.1.81 | k141_115_115 or k141_69_76 | -
Trans pentaprenyltranstransferase | Isopentenyl diphosphate + All trans Pentaprenyl diphosphate => All trans Hexaprenyl diphosphate + Diphosphate | cytosol | 2.5.1.- | k141_115_115 | -
2C-methyl-D-erythritol 2,4 cyclodiphosphate dehydratase | 2-C-methyl-D-erythritol 2,4-cyclodiphosphate + NADPH => 1-hydroxy-2-methyl-2-(E)-butenyl 4-diphosphate + H2O + NADP+ | cytosol | - | k141_248_35 | -

Subsystem: Terpenoid backbone biosynthesis